One subsystem of Path2Models BMID000000141032, a genome-scale metabolic model of Ralstonia solanacearum (strain GMI1000): 55 reactions and 82 genes.
The model assigns no subsystems; reactions are grouped by the KEGG pathway of their KEGG reaction, so a group may be only a fragment of its pathway. Arrows are two-way because the pipeline did not curate directions.

- L-argininium(1+) + fumarate(2-) <=> (N(omega)-L-arginino)succinate(1-) in the intracellular. 2-(Nomega-L-arginino)succinate arginine-lyase (fumarate-forming) (EC 4.3.2.1), encoded by RSc2363 or MetaCyc_GCVU_2404_MONOMER. KEGG R01086.
- H(+) + diphosphate(3-) + AMP + (N(omega)-L-arginino)succinate(1-) <=> L-citrulline zwitterion + ATP + L-aspartate(1-) in the intracellular. L-Citrulline:L-aspartate ligase (AMP-forming) (EC 6.3.4.5), encoded by RSc2553 or MetaCyc_GCVU_2595_MONOMER. KEGG R01954.
- H2O + N-acetyl-L-citrullinate <=> L-citrulline zwitterion + acetate in the intracellular. N-acetyl-L-citrulline amidohydrolase (EC 3.5.1.16, 3.5.1.-), encoded by RSc1641 or MetaCyc_GCVU_1673_MONOMER. KEGG R09107.
- H2O + N(2)-acetyl-L-ornithine zwitterion <=> L-ornithinium(1+) + acetate in the intracellular. N2-Acetyl-L-ornithine amidohydrolase (EC 3.5.1.14, 3.5.1.16), encoded by RSc1641 or RSc2833 or MetaCyc_GCVU_1673_MONOMER. KEGG R00669.
- H2O + L-argininium(1+) <=> L-ornithinium(1+) + urea in the intracellular. L-Arginine amidinohydrolase (EC 3.5.3.1), encoded by RSc0158 or MetaCyc_GCVU_159_MONOMER. KEGG R00551.
- L-ornithinium(1+) + N-acetyl-L-glutamate(2-) <=> N(2)-acetyl-L-ornithine zwitterion + L-glutamate in the intracellular. N2-Acetyl-L-ornithine:L-glutamate N-acetyltransferase (EC 2.3.1.35), encoded by RSc2833 or RSc1641. KEGG R02282.
- 2-oxoglutarate + N(2)-acetyl-L-ornithine zwitterion <=> 2-acetamido-5-oxopentanoate + L-glutamate in the intracellular. N2-Acetyl-L-ornithine:2-oxoglutarate aminotransferase (EC 2.6.1.11), encoded by RSc2435 or MetaCyc_GCVU_2477_MONOMER. KEGG R02283.
- H(+) + N-acetyl-L-gamma-glutamyl phosphate(3-) + NADPH <=> 2-acetamido-5-oxopentanoate + NADP(+) + phosphate in the intracellular. N-acetyl-L-glutamate-5-semialdehyde:NADP+ 5-oxidoreductase (phosphrylating) (EC 1.2.1.38), encoded by RSc0142 or MetaCyc_GCVU_143_MONOMER. KEGG R03443.
- H2O + NADP(+) + L-glutamate <=> H(+) + NH4(+) + 2-oxoglutarate + NADPH in the intracellular. L-Glutamate:NADP+ oxidoreductase (deaminating) (EC 1.4.1.13, 1.4.1.2, 1.4.1.3, 1.4.1.4), encoded by RSc0480 or RSc1096 or RSc2964 or RSc2965 or RSp0943 or RSp1232 or MetaCyc_GCVU_482_MONOMER or MetaCyc_GCVU_3013_MONOMER or MetaCyc_GCVU_3014_MONOMER. KEGG R00248.
- H2O + NAD(+) + L-glutamate <=> H(+) + NADH(2-) + NH4(+) + 2-oxoglutarate in the intracellular. L-glutamate:NAD+ oxidoreductase (deaminating) (EC 1.4.1.2, 1.4.1.3, 1.4.1.4), encoded by RSc0480 or RSc1096 or RSc2964 or RSc2965 or RSp0943 or RSp1232. KEGG R00243.
- L-ornithinium(1+) + 2-oxoglutarate <=> L-glutamic 5-semialdehyde zwitterion + L-glutamate in the intracellular. L-Ornithine:2-oxo-acid aminotransferase (EC 2.6.1.13), encoded by RSc0159. KEGG R00667.
- H2O + L-glutamic 5-semialdehyde zwitterion + NAD(+) <=> 2 H(+) + NADH(2-) + L-glutamate in the intracellular. L-Glutamate 5-semialdehyde:NAD+ oxidoreductase (EC 1.5.1.12), encoded by RSc3301. KEGG R00245.
- H(+) + L-glutamine zwitterion + ADP + phosphate <=> NH4(+) + ATP + L-glutamate in the intracellular. L-Glutamate:ammonia ligase (ADP-forming) (EC 6.3.1.2), encoded by RSc1258 or RSp0886 or RSp1143 or MetaCyc_GCVU_4390_MONOMER or MetaCyc_GCVU_1279_MONOMER. KEGG R00253.
- H2O + L-glutamine zwitterion <=> NH4(+) + L-glutamate in the intracellular. L-Glutamine amidohydrolase (EC 1.4.1.13, 1.4.7.1, 3.5.1.2, 3.5.1.38, 4.3.3.6, 6.3.5.4, 6.3.5.5), encoded by RSp1143 or RSc1258 or RSp0886 or MetaCyc_GCVU_4652_MONOMER or MetaCyc_GCVU_1546_MONOMER or MetaCyc_GCVU_1548_MONOMER or MetaCyc_GCVU_3013_MONOMER or MetaCyc_GCVU_3014_MONOMER. KEGG R00256.
- 2 H2O + (S)-1-pyrroline-5-carboxylate + NAD(+) <=> H(+) + NADH(2-) + L-glutamate in the intracellular. (S)-1-pyrroline-5-carboxylate:NAD+ oxidoreductase (EC 1.5.1.-, 1.5.1.12), encoded by RSc3301. KEGG R00707.
- 2 H2O + (S)-1-pyrroline-5-carboxylate + NADP(+) <=> H(+) + NADPH + L-glutamate in the intracellular. (S)-1-pyrroline-5-carboxylate:NADP+ oxidoreductase (EC 1.5.1.12), encoded by RSc3301 or MetaCyc_GCVU_3362_MONOMER. KEGG R00708.
- H(+) + CoA + N-acetyl-L-glutamate(2-) <=> acetyl-CoA(4-) + L-glutamate in the intracellular. acetyl-CoA:L-glutamate N-acetyltransferase (EC 2.1.4.1, 2.3.1.1), encoded by RS02981 or RSc1250 or RSc2833 or MetaCyc_GCVU_1271_MONOMER or MetaCyc_GCVU_2876_MONOMER. KEGG R00259.
- 2-oxoglutarate + 4-hydroxy-L-glutamate(1-) <=> L-glutamate + D-4-hydroxy-2-oxoglutarate in the intracellular. L-erythro-4-hydroxyglutamate:2-oxoglutarate aminotransferase (EC 2.6.1.1, 2.6.1.23), encoded by RSc1096 or RSp0943 or RSp1232 or RS01735. KEGG R05052.
- 4-hydroxy-L-glutamate(1-) + oxaloacetate <=> D-4-hydroxy-2-oxoglutarate + D-aspartate(1-) in the intracellular. D-Aspartate:2-oxoglutarate aminotransferase (EC 2.6.1.21), encoded by RS01735 or RSc1096 or RSp0943 or RSp1232. KEGG R05053.
- pyruvate + glyoxylate <=> D-4-hydroxy-2-oxoglutarate in the intracellular. D-4-Hydroxy-2-oxoglutarate glyoxylate-lyase (EC 4.1.1.3, 4.1.2.14, 4.1.3.16), encoded by RSp1190. KEGG R00471.
- ATP + L-glutamate <=> L-gamma-glutamyl phosphate(2-) + ADP in the intracellular. ATP:L-glutamate 5-phosphotransferase (EC 2.7.2.11), encoded by RSc2819 or MetaCyc_GCVU_2861_MONOMER. KEGG R00239.
- H(+) + L-gamma-glutamyl phosphate(2-) + NADPH <=> L-glutamic 5-semialdehyde zwitterion + NADP(+) + phosphate in the intracellular. L-glutamate-5-semialdehyde:NADP+ 5-oxidoreductase (phosphorylating) (EC 1.2.1.41), encoded by RSc2741 or MetaCyc_GCVU_2783_MONOMER. KEGG R03313.
- H(+) + H2O + (S)-1-pyrroline-5-carboxylate <=> L-glutamic 5-semialdehyde zwitterion in the intracellular. R03314, no gene assigned. KEGG R03314.
- 2 H(+) + (S)-1-pyrroline-5-carboxylate + NADPH <=> L-proline + NADP(+) in the intracellular. L-Proline:NADP+ 5-oxidoreductase (EC 1.5.1.2), encoded by RSc2684 or RSc3301 or MetaCyc_GCVU_2726_MONOMER. KEGG R01251.
- H(+) + H(+) + NADPH + 1-pyrroline-3-hydroxy-5-carboxylate <=> NADP(+) + trans-4-hydroxy-L-proline zwitterion in the intracellular. trans-4-Hydroxy-L-proline:NADP+ 5-oxidoreductase (EC 1.5.1.12, 1.5.1.2), encoded by RSc2684. KEGG R03293.
- CO(2) + succinate(2-) + trans-4-hydroxy-L-proline zwitterion <=> L-proline + 2-oxoglutarate + dioxygen in the intracellular. L-Proline,2-oxoglutarate:oxygen oxidoreductase (4-hydroxylating) (EC 1.14.11.-, 1.14.11.2, 1.14.11.29), encoded by RSc2814. KEGG R01252.
- N(2)-succinyl-L-ornithinate(1-) + 2-oxoglutarate <=> N-succinyl-L-glutamic 5-semialdehyde(2-) + L-glutamate in the intracellular. N2-succinyl-L-ornithine:2-oxoglutarate 5-aminotransferase (EC 2.6.1.81), no gene assigned. KEGG R04217.
- succinate(2-) + L-glutamate <=> N-(3-carboxylatopropanoyl)-L-glutamate(3-) + H2O in the intracellular. N-succinyl-L-glutamate amidohydrolase (EC 3.5.1.96), no gene assigned. KEGG R00411.
- 2 H(+) + NADH(2-) + N-(3-carboxylatopropanoyl)-L-glutamate(3-) <=> N-succinyl-L-glutamic 5-semialdehyde(2-) + H2O + NAD(+) in the intracellular. N-succinyl-L-glutamate 5-semialdehyde:NAD+ oxidoreductase (EC 1.2.1.71), encoded by MetaCyc_GCVU_629_MONOMER. KEGG R05049.
- H(+) + H(+) + NADH(2-) + (S)-1-pyrroline-5-carboxylate <=> L-proline + NAD(+) in the intracellular. L-Proline:NAD+ 5-oxidoreductase (EC 1.5.1.2, 1.5.99.8), encoded by RSc2684 or RSc3301. KEGG R01248.
- H(+) + H(+) + NADH(2-) + 1-pyrroline-3-hydroxy-5-carboxylate <=> NAD(+) + trans-4-hydroxy-L-proline zwitterion in the intracellular. trans-4-Hydroxy-L-proline:NAD+ 5-oxidoreductase (EC 1.5.1.12, 1.5.1.2), encoded by RSc2684. KEGG R03291.
- H(+) + FADH2 + 1-pyrroline-3-hydroxy-5-carboxylate <=> trans-4-hydroxy-L-proline zwitterion + FAD in the intracellular. trans-4-Hydroxy-L-proline:(acceptor) oxidoreductase (EC 1.5.-.-, 1.5.1.12, 1.5.99.8), encoded by RSc2684. KEGG R03295.
- 2 H2O + NAD(+) + 1-pyrroline-3-hydroxy-5-carboxylate <=> H(+) + NADH(2-) + 4-hydroxy-L-glutamate(1-) in the intracellular. L-1-Pyrroline-3-hydroxy-5-carboxylate:NAD+ oxidoreductase (EC 1.5.1.-, 1.5.1.12), encoded by RSc3301 or MetaCyc_GCVU_3362_MONOMER. KEGG R04444.
- 2 H2O + NADP(+) + 1-pyrroline-3-hydroxy-5-carboxylate <=> H(+) + 4-hydroxy-L-glutamate(1-) + NADPH in the intracellular. L-1-Pyrroline-3-hydroxy-5-carboxylate:NADP+ oxidoreductase (EC 1.5.1.12), encoded by RSc3301. KEGG R04445.
- H2O + L-4-hydroxyglutamate semialdehyde + NAD(+) <=> 2 H(+) + NADH(2-) + 4-hydroxy-L-glutamate(1-) in the intracellular. L-erythro-4-Hydroxyglutamate:NAD+ oxidoreductase (EC 1.5.1.12, 1.5.99.8), encoded by RSc3301. KEGG R05051.
- H(+) + H(+) + NADH(2-) + 4-(L-gamma-glutamylamino)butanoate <=> gamma-glutamyl-gamma-aminobutyraldehyde + H2O + NAD(+) in the intracellular. R07417 (EC 1.2.1.-), encoded by RSc2110. KEGG R07417.
- 2 H(+) + 4-(L-gamma-glutamylamino)butanoate + NADPH <=> gamma-glutamyl-gamma-aminobutyraldehyde + H2O + NADP(+) in the intracellular. R07418 (EC 1.2.1.-), encoded by RSc2110. KEGG R07418.
- H2O + 4-ammoniobutanal + NADP(+) <=> 2 H(+) + 4-aminobutanoate + NADPH in the intracellular. 4-Aminobutyraldehyde:NAD+ oxidoreductase (EC 1.2.1.3), encoded by RS02148 or RSc0161 or RSc2350 or RSc3128. KEGG R01986.
- H2O + 4-ammoniobutanal + NAD(+) <=> 2 H(+) + NADH(2-) + 4-aminobutanoate in the intracellular. 4-aminobutanal:NAD+ 1-oxidoreductase (EC 1.2.1.-, 1.2.1.19, 1.2.1.3), encoded by RS02148 or RSc0161 or RSc2350 or RSc3128. KEGG R02549.
- 2 H(+) + NADH(2-) + 4-acetamidobutanoate <=> 4-acetamidobutanal + H2O + NAD(+) in the intracellular. N4-Acetylaminobutanal:NAD+ oxidoreductase (EC 1.2.1.3), encoded by RS02148 or RSc0161 or RSc2350 or RSc3128 or MetaCyc_GCVU_629_MONOMER or MetaCyc_GCVU_2147_MONOMER or MetaCyc_GCVU_2391_MONOMER. KEGG R05050.
- H(+) + AH2 + (S)-1-pyrroline-5-carboxylate <=> L-proline + an oxidized electron acceptor in the intracellular. L-proline:(acceptor) oxidoreductase (EC 1.5.99.8), encoded by RSc3301 or RSc2684. KEGG R01253.
- H2O + a peptide <=> L-proline + a peptide in the intracellular. R00135 (EC 3.4.11.5), encoded by RS04709. KEGG R00135.
- L-ornithinium(1+) <=> L-proline + NH4(+) in the intracellular. L-ornithine ammonia-lyase (cyclizing; L-proline-forming) (EC 4.3.1.12), encoded by RS00361 or RS00875 or RSc3352 or MetaCyc_GCVU_3922_MONOMER or MetaCyc_GCVU_3987_MONOMER or MetaCyc_GCVU_3413_MONOMER. KEGG R00671.
- 2 H(+) + urea + H2O <=> CO(2) + 2 NH4(+) in the intracellular. Urea amidohydrolase (EC 3.5.1.5), encoded by RSc2032 or RSc2033 or RSc2035 or MetaCyc_GCVU_2068_MONOMER or MetaCyc_GCVU_2069_MONOMER or MetaCyc_GCVU_2071_MONOMER. KEGG R00131.
- H(+) + S-adenosyl-L-methionine <=> CO(2) + S-adenosylmethioninaminium in the intracellular. S-adenosyl-L-methionine carboxy-lyase [(5-deoxy-5-adenosyl)(3-aminopropyl)methylsulfonium-forming] (EC 4.1.1.50), encoded by RS05338. KEGG R00178.
- H(+) + spermidine(3+) + 5'-S-methyl-5'-thioadenosine <=> putrescine + S-adenosylmethioninaminium in the intracellular. S-adenosylmethioninamine:putrescine 3-aminopropyltransferase (EC 2.5.1.16), encoded by RS05370 or RSp1306 or RSp1337 or MetaCyc_GCVU_4815_MONOMER or MetaCyc_GCVU_4846_MONOMER. KEGG R01920.
- H(+) + 5'-S-methyl-5'-thioadenosine + spermine(4+) <=> spermidine(3+) + S-adenosylmethioninaminium in the intracellular. S-adenosylmethioninamine:spermidine 3-aminopropyltransferase (EC 2.5.1.16, 2.5.1.22), encoded by RS05370 or RSp1306 or RSp1337. KEGG R02869.
- H2O + agmatinium(2+) <=> urea + putrescine in the intracellular. Agmatine amidinohydrolase (EC 3.5.3.11), encoded by RSp1578 or MetaCyc_GCVU_5087_MONOMER. KEGG R01157.
- H(+) + L-argininium(1+) <=> CO(2) + agmatinium(2+) in the intracellular. L-arginine carboxy-lyase (agmatine-forming) (EC 4.1.1.19), encoded by RSc2365 or MetaCyc_GCVU_2406_MONOMER. KEGG R00566.
- 2 H(+) + N(2)-(3-carboxylatopropionyl)-L-arginine(1-) + 2 H2O <=> N(2)-succinyl-L-ornithinate(1-) + CO(2) + 2 NH4(+) in the intracellular. N2-succinyl-L-arginine iminohydrolase (decarboxylating) (EC 2.6.1.69, 3.5.3.23), no gene assigned. KEGG R04189.
- 2 H(+) + carbamoyl phosphate(2-) + ADP <=> CO(2) + NH4(+) + ATP in the intracellular. ATP:carbamate phosphotransferase (EC 2.7.2.2), no gene assigned. KEGG R00150.
- H(+) + creatinine + H2O <=> NH4(+) + N-methylhydantoin in the intracellular. Creatinine iminohydrolase (EC 3.5.4.1, 3.5.4.21), encoded by RSc1594. KEGG R02922.
- H2O + 4-guanidiniumylbutanamide(1+) <=> 4-guanidinobutanoic acid zwitterion + NH4(+) in the intracellular. 4-Guanidinobutanamide amidohydrolase (EC 3.5.1.4), encoded by MetaCyc_GCVU_592_MONOMER. KEGG R03180.
- H(+) + L-citrulline zwitterion + phosphate <=> L-ornithinium(1+) + carbamoyl phosphate(2-) in the intracellular. Carbamoyl-phosphate:L-ornithine carbamoyltransferase (EC 2.1.3.3), encoded by MetaCyc_GCVU_2596_MONOMER. KEGG R01398.
- ATP + N-acetyl-L-glutamate(2-) <=> N-acetyl-L-gamma-glutamyl phosphate(3-) + ADP in the intracellular. ATP:N-acetyl-L-glutamate 5-phosphotransferase (EC 2.7.2.8), encoded by RSc0033 or MetaCyc_GCVU_33_MONOMER. KEGG R02649.

Genes: RSc2032, RSc2033, RSc2035, MetaCyc_GCVU_2068_MONOMER, MetaCyc_GCVU_2069_MONOMER, MetaCyc_GCVU_2071_MONOMER, RSc2553, MetaCyc_GCVU_2595_MONOMER, RSc2363, MetaCyc_GCVU_2404_MONOMER, RSc0480, RSc1096, RSc2964, RSc2965, RSp0943, RSp1232, MetaCyc_GCVU_482_MONOMER, MetaCyc_GCVU_3013_MONOMER, MetaCyc_GCVU_3014_MONOMER, RSc1258, RSp0886, RSp1143, MetaCyc_GCVU_4390_MONOMER, MetaCyc_GCVU_1279_MONOMER, MetaCyc_GCVU_4652_MONOMER, MetaCyc_GCVU_1546_MONOMER, MetaCyc_GCVU_1548_MONOMER, RSc3301, MetaCyc_GCVU_3362_MONOMER, RS05370, RSp1306, RSp1337, MetaCyc_GCVU_4815_MONOMER, MetaCyc_GCVU_4846_MONOMER, RS05338, RSc0158, MetaCyc_GCVU_159_MONOMER, RS02981, RSc1250, RSc2833, MetaCyc_GCVU_1271_MONOMER, MetaCyc_GCVU_2876_MONOMER, RSc0033, MetaCyc_GCVU_33_MONOMER, RSc0142, MetaCyc_GCVU_143_MONOMER, RSc2435, MetaCyc_GCVU_2477_MONOMER, RSc1641, MetaCyc_GCVU_1673_MONOMER, RSc0159, RSc2684, MetaCyc_GCVU_2726_MONOMER, RS04709, RSc2814, RS01735, RSp1190, RSc2365, MetaCyc_GCVU_2406_MONOMER, RSp1578, MetaCyc_GCVU_5087_MONOMER, RSc2819, MetaCyc_GCVU_2861_MONOMER, RSc2741, MetaCyc_GCVU_2783_MONOMER, RSc2110, RS02148, RSc0161, RSc2350, RSc3128, MetaCyc_GCVU_629_MONOMER, MetaCyc_GCVU_2147_MONOMER, MetaCyc_GCVU_2391_MONOMER, RS00361, RS00875, RSc3352, MetaCyc_GCVU_3922_MONOMER, MetaCyc_GCVU_3987_MONOMER, MetaCyc_GCVU_3413_MONOMER, RSc1594, MetaCyc_GCVU_592_MONOMER, MetaCyc_GCVU_2596_MONOMER

Subsystem: Arginine and proline metabolism